Bile acid biosynthesis in Homo sapiens (part 2 of 2)
Subsystem of blankName (saracardoso/Metabolic_Models), a genome-scale metabolic model of Homo sapiens. It holds 230 reactions and 97 genes.

- 5beta-cholestane-3alpha,7alpha,26-triol + NADP+ → 3alpha,7alpha-dihydroxy-5beta-cholestan-26-al + H+ + NADPH in the mitochondria. MAR01685 (EC 1.14.13.15), encoded by CYP27A1. PMID 1708392, 9660774. Closed in the default model.
- 3alpha,7alpha-dihydroxy-5beta-cholestan-26-al + NADPH + O2 → 3alpha,7alpha-dihydroxy-5beta-cholestanate + H2O + NADP+ in the mitochondria. MAR01693 (EC 1.14.13.15), encoded by CYP27A1. PMID 1708392, 9660774. Closed in the default model.
- 3alpha,7alpha-dihydroxy-5beta-cholestan-26-al + H2O + NADP+ → 3alpha,7alpha-dihydroxy-5beta-cholestanate + 2 H+ + NADPH in the mitochondria. RE1807M (EC 1.14.13.67), encoded by CYP27A1. PMID 9660774. Closed in the default model.
- 5beta-cholestane-3alpha,7alpha,26-triol + H+ + NADPH + O2 → 3alpha,7alpha-dihydroxy-5beta-cholestan-26-al + 2 H2O + NADP+ in the mitochondria. 5-Beta-Cytochrome P450, Family 27, Subfamily A, Polypeptide 1 (EC 1.14.13.15), encoded by CYP27A1. Closed in the default model.
- 5beta-cholestane-3alpha,7alpha,26-triol + NAD+ → 3alpha,7alpha-dihydroxy-5beta-cholestan-26-al + H+ + NADH in the mitochondria. RE1804M (EC 1.5.3.11), encoded by CYP27A1. PMID 9660774. Closed in the default model.
- 5beta-cholestane-3alpha,7alpha-diol + H+ + NADPH + O2 → 5beta-cholestane-3alpha,7alpha,27-triol + H2O + NADP+ in the mitochondria. MAR01687 (EC 1.14.15.15), encoded by CYP27A1. PMID 11454857. Closed in the default model.
- 5beta-cholestane-3alpha,7alpha,27-triol + NAD+ → 3alpha,7alpha-dihydroxy-5beta-cholestan-27-al + H+ + NADH in the mitochondria. MAR01689 (EC 1.14.15.15), encoded by CYP27A1. PMID 9660774. Closed in the default model.
- 3alpha,7alpha-dihydroxy-5beta-cholestan-27-al + H2O + NADP+ → 3alpha,7alpha-dihydroxy-5beta-cholestanate + 2 H+ + NADPH in the mitochondria. MAR01691 (EC 1.14.13.15), encoded by CYP27A1. PMID 9660774. Closed in the default model.
- 3alpha,7alpha-dihydroxy-5beta-cholestanate + ATP + CoA → 25(R)DHCA-CoA + AMP + PPi in the endoplasmic reticulum. MAR01699 (EC 6.2.1.28, 6.2.1.7), encoded by SLC27A5 or SLC27A2. PMID 10198260, 12543708, 3183523. Closed in the default model.
- 3alpha,7alpha-dihydroxy-5beta-cholestanate + ATP + CoA → 25(R)DHCA-CoA + AMP + PPi in the peroxisome. MAR01700 (EC 6.2.1.28, 6.2.1.7), encoded by SLC27A5 or SLC27A2. PMID 10198260, 12543708, 3183523.
- 25(R)DHCA-CoA → 25(S)DHCA-CoA in the peroxisome. MAR01703 (EC 5.1.99.4), encoded by AMACR. PMID 7649182, 11060344, 10655068. Closed in the default model.
- 25(S)DHCA-CoA + O2 → 3alpha,7alpha-dihydroxy-5beta-cholest-24-enoyl-CoA + H2O2 in the peroxisome. MAR01704 (EC 1.17.99.3), encoded by ACOX2. PMID 8943006, 8387517. Closed in the default model.
- 3alpha,7alpha-dihydroxy-5beta-cholest-24-enoyl-CoA + H2O → (24R,25R)3alpha,7alpha,24-trihydroxy-5beta-cholestanoyl-CoA in the peroxisome. MAR01706 (EC 4.2.1.107), encoded by ACAA1 and EHHADH and HSD17B4. PMID 8902629. Closed in the default model.
- (24R,25R)3alpha,7alpha,24-trihydroxy-5beta-cholestanoyl-CoA + NAD+ → 3alpha,7alpha-dihydroxy-24-oxo-5beta-cholestanoyl coa + H+ + NADH in the peroxisome. MAR01708 (EC 4.2.1.107), encoded by ACAA1 and EHHADH and HSD17B4. PMID 8902629. Closed in the default model.
- 3alpha,7alpha-dihydroxy-24-oxo-5beta-cholestanoyl coa + CoA → chenodeoxycholoyl-CoA + propanoyl-CoA in the peroxisome. MAR01710 (EC 2.3.1.176, 2.3.1.154), encoded by ACAA1 or SCP2 or MYO5B. PMID 1703300, 10706581. Closed in the default model.
- chenodeoxycholoyl-CoA + taurine → CoA + taurochenodeoxycholate in the peroxisome. MAR01720 (EC 2.3.1.65), encoded by BAAT. PMID 12810727, 6884990. Closed in the default model.
- chenodeoxycholoyl-CoA + glycine → CoA + glycochenodeoxycholate in the peroxisome. Bile Acid Coenzyme A: Amino Acid N-Acyltransferase (EC 2.3.1.65), encoded by BAAT. Closed in the default model.
- (24R,25R)3alpha,7alpha,24-trihydroxy-5beta-cholestanoyl-CoA + 2 H+ + 2 NADPH + O2 → 3alpha,7alpha-dihydroxy-5beta-cholest-24-enoyl-CoA + 3 H2O + 2 NADP+ in the peroxisome. Hydroxysteroid (17-Beta) Dehydrogenase 4, encoded by HSD17B4.
- 3alpha,7alpha-dihydroxy-5beta-cholest-24-enoyl-CoA + FADH2 + 0.5 O2 → (24R,25R)3alpha,7alpha,24-trihydroxy-5beta-cholestanoyl-CoA + FAD in the peroxisome. Acyl-Coenzyme A Oxidase 2, Branched Chain (EC 1.3.3.6), encoded by ACOX2. PMID 11181649.
- 7 3alpha,7alpha-dihydroxy-5beta-cholest-24-enoyl-CoA + 3 CO2 + 8 CoA + 2 H2O → 8 propanoyl-CoA + 7 Chenodeoxyglycocholoyl Coenzyme A in the peroxisome. Peroxisomal Thiolase 2 (EC 2.7.7.4), encoded by SCP2. PMID 1703300.
- glycine + Chenodeoxyglycocholoyl Coenzyme A → CoA + glycochenodeoxycholate in the peroxisome. Bile Acid Coenzyme A: Amino Acid N-Acyltransferase (EC 2.3.1.65), encoded by BAAT.
- 25(R)DHCA-CoA + 0.5 O2 → 3alpha,7alpha-dihydroxy-5beta-cholest-24-enoyl-CoA + H2O in the peroxisome. Alpha-Methylacyl Coenzyme A Racemase (Reductase) (EC 5.1.99.4), encoded by AMACR.
- 25(R)DHCA-CoA + CoA + O2 → chenodeoxycholoyl-CoA + H2O + propanoyl-CoA in the peroxisome. Propionyl Coenzyme A C2-Trimethyltridecanoyltransferase (EC 2.3.1.154), encoded by SCP2. PMID 10706581.
- AMP + chenodeoxycholoyl-CoA + PPi ⇌ ATP + chenodiol + CoA in the endoplasmic reticulum. MAR01727 (EC 6.2.1.7), encoded by SLC27A5 or SLC27A2. PMID 10749848, 10884298, 15026425, 438652, 6173037.
- cholesterol + H+ + NADPH + O2 → 24-hydroxycholesterol + H2O + NADP+ in the cytosol. MAR01735 (EC 1.14.13.98), encoded by CYP46A1. PMID 14640697, 10377398.
- 24-hydroxycholesterol + H+ + NADPH + O2 → cholest-5-ene-3beta,7alpha,24(S)-triol + H2O + NADP+ in the cytosol. MAR01737 (EC 1.14.13.99), encoded by CYP39A1. PMID 10748047. Closed in the default model.
- cholest-5-ene-3beta,7alpha,24(S)-triol + NAD+ → 4-cholesten-7alpha,24(S)-diol-3-one + H+ + NADH in the cytosol. MAR01738 (EC 1.1.1.181), encoded by HSD3B7. PMID 12679481, 11067870. Closed in the default model.
- 4-cholesten-7alpha,24(S)-diol-3-one + H+ + NADPH + O2 → 4-cholesten-7alpha,12alpha,24(S)-triol-3-one + H2O + NADP+ in the cytosol. MAR01739 (EC 1.14.13.95), encoded by CYP8B1. PMID 10051404. Closed in the default model.
- 4-cholesten-7alpha,12alpha,24(S)-triol-3-one + H+ + NADPH → 5beta-cholestan-7alpha,12alpha,24(S)-triol-3-one + NADP+ in the cytosol. MAR01740 (EC 1.3.1.3), encoded by AKR1D1. PMID 7508385. Closed in the default model.
- 5beta-cholestan-7alpha,12alpha,24(S)-triol-3-one + H+ + NADPH → 5beta-cholestan-3alpha,7alpha,12alpha,24(S)-tetrol + NADP+ in the cytosol. MAR01742 (EC 1.1.1.50), encoded by AKR1C4. PMID 11158055. Closed in the default model.
- 4-cholesten-7alpha,24(S)-diol-3-one + H+ + NADPH → 5beta-cholestan-7alpha,24(S)-diol-3-one + NADP+ in the cytosol. MAR01741 (EC 1.3.1.3), encoded by AKR1D1. PMID 7508385. Closed in the default model.
- 5beta-cholestan-7alpha,24(S)-diol-3-one + H+ + NADPH → 5beta-cholestan-3alpha,7alpha,24(S)-triol + NADP+ in the cytosol. MAR01743 (EC 1.1.1.50), encoded by AKR1C4. PMID 11158055. Closed in the default model.
- 5beta-cholestan-3alpha,7alpha,12alpha,24(S)-tetrol + H+ + NADPH + O2 → 5beta-cholestan-3alpha,7alpha,12alpha,24(S),27-pentol + H2O + NADP+ in the mitochondria. MAR01746 (EC 1.14.13.15), encoded by CYP27A1. PMID 1708392, 2019602, 9660774. Closed in the default model.
- 5beta-cholestan-3alpha,7alpha,12alpha,24(S),27-pentol + H+ + NADPH + O2 → 3alpha,7alpha,12alpha,24(S)-tetrahydroxy-5beta-cholestan-27-al + 2 H2O + NADP+ in the mitochondria. MAR01748 (EC 1.14.13.15), encoded by CYP27A1. PMID 1708392, 9660774. Closed in the default model.
- 3alpha,7alpha,12alpha,24(S)-tetrahydroxy-5beta-cholestan-27-al + NADPH + O2 → H2O + NADP+ + tetraHCA in the mitochondria. MAR01750 (EC 1.14.13.15), encoded by CYP27A1. PMID 1708392, 9660774. Closed in the default model.
- 5beta-cholestan-3alpha,7alpha,24(S)-triol + H+ + NADPH + O2 → 5beta-cholestan-3alpha,7alpha,24(S),27-tetrol + H2O + NADP+ in the mitochondria. MAR01747 (EC 1.14.13.15), encoded by CYP27A1. PMID 1708392, 2019602, 9660774. Closed in the default model.
- 5beta-cholestan-3alpha,7alpha,24(S),27-tetrol + H+ + NADPH + O2 → 3alpha,7alpha,24(S)-trihydroxy-5beta-cholestan-27-al + 2 H2O + NADP+ in the mitochondria. MAR01749 (EC 1.14.13.15), encoded by CYP27A1. PMID 1708392, 9660774. Closed in the default model.
- 3alpha,7alpha,24(S)-trihydroxy-5beta-cholestan-27-al + NADPH + O2 → 3,7,24THCA + H2O + NADP+ in the mitochondria. MAR01751 (EC 1.14.13.15), encoded by CYP27A1. PMID 1708392, 9660774. Closed in the default model.
- ATP + CoA + tetraHCA → 25(R)TetraHCA-CoA + AMP + PPi in the cytosol. MAR01754 (EC 6.2.1.7), encoded by SLC27A5 or SLC27A2. PMID 10479480, 10749848, 11980911. Closed in the default model.
- 3,7,24THCA + ATP + CoA → 3,7,24THCA-CoA + AMP + PPi in the cytosol. MAR01756 (EC 6.2.1.7), encoded by SLC27A5 or SLC27A2. PMID 10479480, 10749848, 11980911. Closed in the default model.
- 25(R)TetraHCA-CoA → (24R,25R)3alpha,7alpha,12alpha,24-tetrahydroxy-5beta-cholestanoyl-CoA in the peroxisome. MAR01760 (EC 5.1.99.4), encoded by AMACR. PMID 7649182, 11060344, 10655068. Closed in the default model.
- 3,7,24THCA-CoA → (24R,25R)3alpha,7alpha,24-trihydroxy-5beta-cholestanoyl-CoA in the peroxisome. MAR01761 (EC 5.1.99.4), encoded by AMACR. PMID 7649182, 11060344, 10655068. Closed in the default model.
- cholesterol + H+ + NADPH + O2 → 27-hydroxycholesterol + H2O + NADP+ in the mitochondria. MAR01762 (EC 1.14.13.15), encoded by CYP27A1. PMID 1708392. Closed in the default model.
- 27-hydroxycholesterol + H+ + NADPH + O2 → cholest-5-ene-3beta,7alpha,27-triol + H2O + NADP+ in the cytosol. MAR01765 (EC 1.14.13.100), encoded by CYP7B1. PMID 10588945. Closed in the default model.
- cholest-5-ene-3beta,7alpha,27-triol + NAD+ → 4-cholesten-7alpha,27-diol-3-one + H+ + NADH in the cytosol. MAR01766 (EC 1.1.1.181), encoded by HSD3B7. PMID 12679481, 11067870. Closed in the default model.
- 4-cholesten-7alpha,27-diol-3-one + H+ + NADPH + O2 → 4-cholesten-7alpha,12alpha,27-triol-3-one + H2O + NADP+ in the cytosol. MAR01767 (EC 1.14.13.95), encoded by CYP8B1. PMID 10051404. Closed in the default model.
- 4-cholesten-7alpha,12alpha,27-triol-3-one + H+ + NADPH → 5beta-cholestan-7alpha,12alpha,27-triol-3-one + NADP+ in the cytosol. MAR01768 (EC 1.3.1.3), encoded by AKR1D1. PMID 7508385. Closed in the default model.
- 5beta-cholestan-7alpha,12alpha,27-triol-3-one + H+ + NADPH → 5beta-cholestane-3alpha,7alpha,12alpha,26-tetrol + NADP+ in the cytosol. MAR01770 (EC 1.1.1.50), encoded by AKR1C4. PMID 11158055. Closed in the default model.
- 4-cholesten-7alpha,27-diol-3-one + H+ + NADPH → 5beta-cholestan-7alpha,27-diol-3-one + NADP+ in the cytosol. MAR01769 (EC 1.3.1.3), encoded by AKR1D1. PMID 7508385. Closed in the default model.
- 5beta-cholestan-7alpha,27-diol-3-one + H+ + NADPH → 5beta-cholestane-3alpha,7alpha,26-triol + NADP+ in the cytosol. MAR01771 (EC 1.1.1.50), encoded by AKR1C4. PMID 11158055. Closed in the default model.
- cholesterol + H+ + NADPH + O2 → 25-hydroxycholesterol + H2O + NADP+ in the endoplasmic reticulum. MAR01776 (EC 1.14.99.38), encoded by CH25H. PMID 9852097.
- 25-hydroxycholesterol + H+ + NADPH + O2 → cholest-5-ene-3beta,7alpha,25-triol + H2O + NADP+ in the endoplasmic reticulum. MAR01777 (EC 1.14.13.100), encoded by CYP7B1. PMID 10588945. Closed in the default model.
- cholesterol + H+ + NADPH + O2 → 20-hydroxycholesterol + H2O + NADP+ in the endoplasmic reticulum. MAR01781 (EC 1.14.99.38), encoded by CH25H. PMID 9852097.
- 20-hydroxycholesterol + NAD+ → 7alpha-hydroxycholest-4-en-3-one + H+ + NADH in the endoplasmic reticulum. MAR01783 (EC 1.1.1.145, 5.3.3.1), encoded by HSD3B1 or HSD3B2. PMID 11067870, 11454857, 10599696, 1401999.
- cholesterol + H+ + NADPH + O2 → 26-hydroxycholesterol + H2O + NADP+ in the mitochondria. MAR01784 (EC 1.14.99.38), encoded by CH25H. PMID 9852097.
- 26-hydroxycholesterol + NAD+ → H+ + NADH + 7alpha-hydroxycholest-4-en-3-one in the mitochondria. RE2814M (EC 3.5.1.14), no gene assigned. Closed in the default model.
- cholesterol + H+ + NADPH + O2 → 26-hydroxycholesterol + H2O + NADP+ in the endoplasmic reticulum. MAR01785 (EC 1.14.99.38), encoded by CH25H. PMID 9852097.
- 26-hydroxycholesterol + NAD+ → 7alpha-hydroxycholest-4-en-3-one + H+ + NADH in the endoplasmic reticulum. MAR01787, no gene assigned. Closed in the default model.
- 26-hydroxycholesterol + H+ + NADPH + O2 → H2O + NADP+ + cholest-5-ene-3beta,7alpha,27-triol in the endoplasmic reticulum. Oxysterol 7Alpha-Hydroxylase, encoded by CYP7B1. Closed in the default model.
- cholesterol + H+ + NADPH + O2 → 26-hydroxycholesterol + H2O + NADP+ in the cytosol. MAR01786 (EC 1.14.99.38), encoded by CH25H. PMID 9852097.
- 26-hydroxycholesterol + H+ + NADPH + O2 → cholest-5-ene-3beta,7alpha,27-triol + H2O + NADP+ in the cytosol. MAR01797 (EC 1.14.13.-), encoded by CYP2E1 or CYP27A1. PMID 11181760, 11067870, 11454857. Closed in the default model.
- 5beta-cholestan-3alpha,7alpha,12alpha-triol + H+ + NADPH + O2 → 5beta-cholestane-3alpha,7alpha,12alpha,27-tetraol + H2O + NADP+ in the mitochondria. MAR01802 (EC 1.14.13.-), encoded by CYP2E1 or CYP27A1. PMID 9660774, 9660774, 9210654. Closed in the default model.
- 5beta-cholestan-3alpha,7alpha,12alpha-triol + H+ + NADPH + O2 → 5beta-cholestane-3alpha,7alpha,12alpha,25-tetrol + H2O + NADP+ in the endoplasmic reticulum. MAR01810 (EC 1.14.13.67), encoded by CYP3A4. PMID 11454857, 9931427, 10706592. Closed in the default model.
- 5beta-cholestane-3alpha,7alpha,12alpha,25-tetrol + H+ + NADPH + O2 → 5beta-cholestane-3alpha,7alpha,12alpha,24s,25-pentol + H2O + NADP+ in the endoplasmic reticulum. MAR01811 (EC 1.14.13.15), encoded by CYP27A1. PMID 11454857. Closed in the default model.
- 3alpha,7alpha,12alpha,25-tetrahydroxy-5beta-cholestane-24-one + H+ + NADPH → 5beta-cholestane-3alpha,7alpha,12alpha,24s,25-pentol + NADP+ in the endoplasmic reticulum. MAR01813 (EC 1.1.1.-), encoded by HSD17B14 or HSD3B7 or DHRS2 or HTATIP2 or RDH10 or MDH1B or RDH12 or CBR4 or CTBP1 or RDH13 or BDH2 or HSD11B1L or SDR9C7 or SDR16C5 or HSD11B2 or SDR42E2 or SDR42E1 or WWOX or AKR1C1 or ADH5 or AKR1B10 or HSD17B11 or AKR1C4 or HSD17B8 or AKR1B15 or RDH14. PMID 9931427, 10706592. Closed in the default model.
- cholate + H2O + NADP+ → 3alpha,12alpha-dihydroxy-5beta-cholanate + H+ + NADPH + O2 in the endoplasmic reticulum. MAR01831 (EC 1.14.13.17), encoded by CYP7A1. PMID 12393855, 11344576. Closed in the default model.
- 3alpha,12alpha-dihydroxy-5beta-cholanate + ATP + CoA → AMP + deoxycholoyl-CoA + PPi in the endoplasmic reticulum. MAR01833 (EC 6.2.1.7), encoded by SLC27A5 or SLC27A2. PMID 6639941. Closed in the default model.
- 3alpha,12alpha-dihydroxy-5beta-cholanate + UDP-glucuronate → UDP + Deoxycholic acid-24glucuronide, CDA-24G in the endoplasmic reticulum. UDP-Glucuronosyltransferase (UGT) ER (deoxycholic acid) (EC 2.4.1.17), encoded by UGT2B7 or UGT2A1. PMID 23756265, 21995321. Closed in the default model.
- 3alpha,12alpha-dihydroxy-5beta-cholanate + UDP-glucuronate → UDP + Deoxycholic acid-3glucuronide, CDA-3G in the endoplasmic reticulum. UDP-Glucuronosyltransferase (UGT) ER (deoxycholic acid) (EC 2.4.1.17), encoded by UGT2B7 or UGT2A1. PMID 23756265, 21995321. Closed in the default model.
- H+ + lithocholate + NADPH + O2 → 3alpha,12alpha-dihydroxy-5beta-cholanate + H2O + NADP+ in the endoplasmic reticulum. MAR01840 (EC 1.14.13.95), encoded by CYP8B1. PMID 11980911. Closed in the default model.
- AMP + H+ + PPi + taurolithocholate → ATP + lithocholate + taurine in the peroxisome. MAR01842 (EC 6.2.1.-, 2.3.1.65), encoded by BAAT. PMID 11980911, 11980911. Closed in the default model.
- glycolithocholate + PAPS → H+ + PAP + sulfoglycolithocholate in the cytosol. MAR01846 (EC 2.8.2.14), encoded by SULT2A1.
- cysteine + O2 → 3-sulfinoalanine + 2 H+ in the cytosol. MAR03908 (EC 1.13.11.20), encoded by CDO1. PMID 7524679. Closed in the default model.
- 3-sulfinoalanine + 2 H+ → CO2 + hypotaurine in the cytosol. MAR03910 (EC 4.1.1.15, 4.1.1.29), encoded by GAD1 or GAD2 or CSAD. PMID 1516767, 6128735, 6956856. Closed in the default model.
- 2 3-sulfinoalanine + 2 H+ + O2 → 2 L-cysteate in the cytosol. MAR08063, no gene assigned. Closed in the default model.
- H+ + L-cysteate → CO2 + taurine in the cytosol. MAR08065 (EC 4.1.1.15, 4.1.1.29), encoded by GAD1 or GAD2 or CSAD. Closed in the default model.
- cysteamine + O2 → H+ + hypotaurine in the cytosol. MAR04679 (EC 1.13.11.19), encoded by ADO. PMID 17153586, 17581819, 3657558.
- 2 3-sulfinoalanine + 2 H+ + O2 → 2 L-cysteate in the mitochondria. MAR08064, no gene assigned. Closed in the default model.
- cholesterol + H+ + NADPH + O2 → H2O + NADP+ + 24-hydroxycholesterol in the endoplasmic reticulum. Cytochrome P450, Family 46, Subfamily A, Polypeptide 1, encoded by CYP46A1. Closed in the default model.
- H+ + NADPH + O2 + 24-hydroxycholesterol → H2O + NADP+ + cholest-5-ene-3beta,7alpha,24(S)-triol in the endoplasmic reticulum. Oxysterol 7-Alpha-Hydroxylase (EC 1.14.13.15), encoded by CYP39A1. Closed in the default model.
- NAD+ + 20-hydroxycholesterol → H+ + NADH + 7alpha-hydroxycholest-4-en-3-one in the mitochondria. Steroid Delta-Isomerase (EC 5.3.3.1), encoded by HSD3B1 or HSD3B2. PMID 10599696, 11067870, 11454857, 1401999. Closed in the default model.
- 5beta-cholestane-3alpha,7alpha-diol + 2 NADP+ → 2 H+ + 2 NADPH + 7alpha-hydroxycholest-4-en-3-one in the mitochondria. 3Alpha-Hydroxysteroid 3-Dehydrogenase (Si-Specific) (EC 1.1.1.50), no gene assigned. PMID 11454857. Closed in the default model.
- H+ + NADPH + O2 + Chenodeoxycholate → 2 H2O + NADP+ + 7-Ketolithocholate in the cytosol. Formation of 7-Ketolithocholate, no gene assigned. PMID 11344576, 6631218. Closed in the default model.
- H+ + NADPH + 7-Ketolithocholate → NADP+ + ursodeoxycholate in the cytosol. Formation of Ursodeoxycholate, no gene assigned. PMID 11344576, 6631218.
- ATP + CoA + ursodeoxycholate → AMP + PPi + Ursodeoxycholyl Coenzyme A in the cytosol. Formation of Ursodeoxycholyl Coa, no gene assigned. PMID 11344576, 6631218.
- PAPS + ursodeoxycholate → H+ + PAP + Ursodeoxycholic acid 3-sulfate in the cytosol. Ursodeoxycholic acid sulfotransferase (EC 2.8.2.14), encoded by SULT2A1. PMID 16949895, 19131563, 25210150.
- ATP + CoA + ursodeoxycholate → AMP + PPi + ursodeoxycholoyl-CoA in the cytosol. MAR10128, no gene assigned. Closed in the default model.
- H2O + ursodeoxycholoyl-CoA → CoA + H+ + ursodeoxycholate in the cytosol. MAR10129, no gene assigned. Closed in the default model.
- H+ + NADPH + O2 + Chenodeoxycholate → 2 H2O + NADP+ + 3-Dehydrochenodeoxychollyc acid; 7oxo-3alpha-hydroxy-5beta-cholan-24-oic acid in the cytosol. 3-dehydro-chenodehydroxycholic acid formation (EC 1.14.13.97), encoded by CYP3A4. PMID 15708356, 17263554. Closed in the default model.
- cholate + UDP-glucuronate → UDP + Cholic acid-24glucuronide, CA-24G in the endoplasmic reticulum. UDP-Glucuronosyltransferase (UGT) (cholic acid) (EC 2.4.1.17), encoded by UGT2A1. PMID 10529008, 8244999, 21995321, 23756265. Closed in the default model.
- UDP-glucuronate + Chenodeoxycholate → UDP + Chenodeoxycholic acid-24glucuronide, CDCA-24G in the cytosol. UDP-Glucuronosyltransferase (UGT) cytosolic (chenodeoxycholic acid) (EC 2.4.1.17), encoded by UGT2A3 or UGT2A1 or UGT1A3. PMID 17058234, 23756265, 25210150.
- UDP-glucuronate + Chenodeoxycholate → UDP + Chenodeoxycholic acid-24glucuronide, CDCA-24G in the endoplasmic reticulum. UDP-Glucuronosyltransferase (UGT) (chenodeoxycholic acid) (EC 2.4.1.17), encoded by UGT2A3 or UGT2A1 or UGT1A3. PMID 17058234, 23756265, 25210150.
- UDP-glucuronate + Chenodeoxycholate → UDP + Chenodeoxycholic acid-3glucuronide, CDCA-3G in the cytosol. UDP-Glucuronosyltransferase (UGT) cytosolic (chenodeoxycholic acid) (EC 2.4.1.17), encoded by UGT2A3 or UGT2B7 or UGT2A1. PMID 17058234, 23756265, 25210150, 16749861, 10529008. Closed in the default model.
- UDP-glucuronate + Chenodeoxycholate → UDP + Chenodeoxycholic acid-3glucuronide, CDCA-3G in the endoplasmic reticulum. UDP-Glucuronosyltransferase (UGT) ER (chenodeoxycholic acid) (EC 2.4.1.17), encoded by UGT2A3 or UGT2B7 or UGT2A1. PMID 17058234, 23756265, 25210150, 16749861, 10529008. Closed in the default model.
- H+ + NADPH + O2 + Chenodeoxycholate → H2O + NADP+ + Hyocholic acid; gamma-Muricholate in the cytosol. Chenodeoxycholic acid 6alpha-hydroxylase (EC 1.14.13.97), encoded by CYP3A4. PMID 10216279, 17263554. Closed in the default model.
- UDP-glucuronate + Hyocholic acid; gamma-Muricholate → UDP + Hyocholic acid-24glucuronide, HCA-24G in the cytosol. UDP-Glucuronosyltransferase (UGT) cytosolic (hyocholic acid) (EC 2.4.1.17), encoded by UGT2A3 or UGT2B7 or UGT2A1. PMID 10529008, 8244999, 21995321, 23756265. Closed in the default model.
- UDP-glucuronate + Hyocholic acid; gamma-Muricholate → UDP + Hyocholic acid-6glucuronide, HCA-6G in the cytosol. UDP-Glucuronosyltransferase (UGT) cytosolic (hyocholic acid) (EC 2.4.1.17), encoded by UGT2B4 or UGT2B7. PMID 10529008, 8244999, 23756265. Closed in the default model.
- UDP-glucuronate + Hyocholic acid; gamma-Muricholate → UDP + Hyocholic acid-24glucuronide, HCA-24G in the endoplasmic reticulum. UDP-Glucuronosyltransferase (UGT) (hyocholic acid) (EC 2.4.1.17), encoded by UGT2A3 or UGT2B7 or UGT2A1. PMID 10529008, 8244999, 21995321, 23756265. Closed in the default model.
- UDP-glucuronate + Hyocholic acid; gamma-Muricholate → UDP + Hyocholic acid-6glucuronide, HCA-6G in the endoplasmic reticulum. UDP-Glucuronosyltransferase (UGT) ER (hyocholic acid) (EC 2.4.1.17), encoded by UGT2B4 or UGT2B7. PMID 10529008, 8244999, 23756265. Closed in the default model.
- UDP-glucuronate + hyodeoxycholate → H+ + UDP + Hyodeoxycholic acid-24glucuronide, HDCA-24G in the endoplasmic reticulum. UDP-Glucuronosyltransferase (UGT) (hyodeoxycholic acid) (EC 2.4.1.17), encoded by UGT2A3 or UGT2A1 or UGT1A3. PMID 10529008, 8244999, 21995321, 23756265.
- UDP-glucuronate + hyodeoxycholate → H+ + UDP + Hyodeoxycholic acid-6glucuronide, HDCA-6G in the endoplasmic reticulum. UDP-Glucuronosyltransferase (UGT) ER (hyodeoxycholic acid) (EC 2.4.1.17), encoded by UGT2A3 or UGT2B4 or UGT2B7 or UGT2A1. PMID 10529008, 8244999, 23756265. Closed in the default model.
- lithocholate + UDP-glucuronate → UDP + Lithocholic acid-24glucuronide, CDCA-24G in the endoplasmic reticulum. UDP-Glucuronosyltransferase (UGT) ER (lithocholic acid) (EC 2.4.1.17), encoded by UGT2A3 or UGT2B7 or UGT2A1 or UGT1A3. PMID 17058234, 23756265, 25210150. Closed in the default model.
- lithocholate + UDP-glucuronate → UDP + Lithocholic acid-3glucuronide, CDCA-3G in the endoplasmic reticulum. UDP-Glucuronosyltransferase (UGT) ER (lithocholic acid) (EC 2.4.1.17), encoded by UGT2A3 or UGT2B7 or UGT2A1. PMID 17058234, 23756265, 25210150, 16749861, 10529008, 21995321. Closed in the default model.
- PAPS + taurodeoxycholate → H+ + PAP + Taurodeoxycholic acid 3-sulfate in the cytosol. Taurodeoxycholic acid sulfotransferase (EC 2.8.2.14), encoded by SULT2A1. PMID 16949895, 19131563, 25210150. Closed in the default model.
- ATP + CoA + alpha-muricholic acid → AMP + PPi + alpha-muricholoyl-CoA in the cytosol. MAR10080, no gene assigned. PMID 17404808, 19498215. Closed in the default model.
- H2O + alpha-muricholoyl-CoA → CoA + H+ + alpha-muricholic acid in the cytosol. MAR10092, no gene assigned. PMID 12810727, 6884990. Closed in the default model.
- ATP + CoA + beta-muricholic acid → AMP + PPi + beta-muricholoyl-CoA in the cytosol. MAR10094 (EC 6.2.1.7), no gene assigned. PMID 12810727, 6884990. Closed in the default model.
- H2O + beta-muricholoyl-CoA → CoA + H+ + beta-muricholic acid in the cytosol. MAR10095, no gene assigned. PMID 12810727, 6884990. Closed in the default model.
- ATP + CoA + omega-muricholic acid → AMP + PPi + omega-muricholoyl-CoA in the cytosol. MAR10097 (EC 6.2.1.7), no gene assigned. PMID 12810727, 6884990.
- H2O + omega-muricholoyl-CoA → CoA + H+ + omega-muricholic acid in the cytosol. MAR10098, no gene assigned. PMID 12810727, 6884990. Closed in the default model.
- ATP + CoA + hyocholic acid → AMP + PPi + hyocholoyl-CoA in the cytosol. MAR10105 (EC 6.2.1.7), no gene assigned. PMID 12810727, 6884990.
- H2O + hyocholoyl-CoA → CoA + H+ + hyocholic acid in the cytosol. MAR10106, no gene assigned. PMID 12810727, 6884990. Closed in the default model.
- ATP + CoA + dehydrocholic acid → AMP + PPi + dehydrocholoyl-CoA in the cytosol. MAR10111 (EC 6.2.1.7), no gene assigned. PMID 12810727, 6884990.
- H2O + dehydrocholoyl-CoA → CoA + H+ + dehydrocholic acid in the cytosol. MAR10112, no gene assigned. PMID 12810727, 6884990. Closed in the default model.